Amino sugar and nucleotide sugar metabolism in Intestinimonas massiliensis (metagenomic species pangenome msp_1012)
Subsystem of Gut microbiome atlas model msp_1012, a genome-scale metabolic model of Intestinimonas massiliensis (metagenomic species pangenome msp_1012). It holds 12 reactions.
The model file names no subsystems; reactions are grouped by the subsystem or pathway that their identifiers have in BiGG, VMH, KEGG or MetaCyc, so a group may be only a fragment of its pathway.

- H2O + Chitobiose -> 2 N-Acetyl-D-glucosamine in the cytosol. Hexosaminidase (EC 3.2.1.52), no gene assigned.
- Neu5Ac <-> Pyruvate + N-Acetyl-D-mannosamine in the cytosol. N-Acetylneuraminate pyruvate-lyase (EC 4.1.3.3), no gene assigned.
- H2O + N-Acetyl-D-glucosamine 6-phosphate -> Acetate + D-Glucosamine phosphate in the cytosol. N-Acetyl-D-glucosamine-6-phosphate amidohydrolase (EC 3.5.1.25), no gene assigned.
- H2O + D-Glucosamine phosphate <-> NH3 + D-fructose-6-phosphate in the cytosol. D-Glucosamine-6-phosphate ketol-isomerase(deaminating) (EC 3.5.99.6), no gene assigned.
- D-Glucosamine1-phosphate <-> D-Glucosamine phosphate in the cytosol. D-Glucosamine 1-phosphate 1,6-phosphomutase (EC 5.4.2.10, 5.4.2.2), no gene assigned.
- N-Acetyl-D-glucosamine 6-phosphate <-> N-Acetylmannosamine 6-phosphate in the cytosol. N-Acetyl-D-glucosamine 6-phosphate 2-epimerase (EC 5.1.3.9), no gene assigned.
- Acetyl-CoA + D-Glucosamine1-phosphate -> CoA + H+ + N-Acetyl-D-glucosamine1-phosphate in the cytosol. Acetyl-CoA:D-glucosamine-1-phosphate N-acetyltransferase (EC 2.3.1.157, 2.3.1.4), no gene assigned.
- UTP + N-Acetyl-D-glucosamine1-phosphate <-> PPi + UDP-N-acetylglucosamine in the cytosol. UTP:N-acetyl-alpha-D-glucosamine-1-phosphate uridylyltransferase (EC 2.7.7.23), no gene assigned.
- UDP-N-acetylglucosamine <-> UDP-N-acetyl-D-mannosamine in the cytosol. UDP-N-acetyl-D-glucosamine 2-epimerase (EC 5.1.3.14), no gene assigned.
- H2O + UDP-N-acetyl-D-mannosamine -> UDP + N-Acetyl-D-mannosamine in the cytosol. rxn01953 (EC 3.1.4.-, 5.1.3.14), no gene assigned.
- UDP-N-acetylglucosamine + Phosphoenolpyruvate <-> Phosphate + H+ + UDP-N-acetylglucosamine enolpyruvate in the cytosol. Phosphoenolpyruvate:UDP-N-acetyl-D-glucosamine (EC 2.5.1.7), no gene assigned.
- NADPH + H+ + UDP-N-acetylglucosamine enolpyruvate -> NADP + UDP-MurNAc in the cytosol. UDP-N-acetylmuramate:NADP+ oxidoreductase (EC 1.1.1.158), no gene assigned.